Pathway: Ribosome - Rhizobium sp. S41
KEGG pathway rhv03010
Organism: Rhizobium sp. S41 (Prokaryotes > Bacteria > Alphaproteobacteria > Rhizobium)
Derived from the reference map by orthology, which does not show that the pathway is active here.
Class: Genetic Information Processing > Translation

## Genes
BA939_07325: 16S ribosomal RNA [K01977]
BA939_07350: 16S ribosomal RNA [K01977]
BA939_09010: 16S ribosomal RNA [K01977]
BA939_20200: 16S ribosomal RNA [K01977]
BA939_20225: 16S ribosomal RNA [K01977]
BA939_21850: 16S ribosomal RNA [K01977]
BA939_07310: 23S ribosomal RNA [K01980]
BA939_07335: 23S ribosomal RNA [K01980]
BA939_09025: 23S ribosomal RNA [K01980]
BA939_20185: 23S ribosomal RNA [K01980]
BA939_20210: 23S ribosomal RNA [K01980]
BA939_21865: 23S ribosomal RNA [K01980]
rrf (BA939_07305): 5S ribosomal RNA [K01985]
rrf (BA939_07330): 5S ribosomal RNA [K01985]
rrf (BA939_09030): 5S ribosomal RNA [K01985]
rrf (BA939_20180): 5S ribosomal RNA [K01985]
rrf (BA939_20205): 5S ribosomal RNA [K01985]
rrf (BA939_21870): 5S ribosomal RNA [K01985]
BA939_20575: 30S ribosomal protein S1 [K02945]
BA939_01650: 30S ribosomal protein S2 [K02967]
BA939_04320: 30S ribosomal protein S3 [K02982]
BA939_03965: 30S ribosomal protein S4 [K02986]
BA939_04265: 30S ribosomal protein S5 [K02988]
BA939_00345: 30S ribosomal protein S6 [K02990]
BA939_04375: 30S ribosomal protein S7 [K02992]
BA939_04280: 30S ribosomal protein S8 [K02994]
BA939_01050: 30S ribosomal protein S9 [K02996]
BA939_04355: 30S ribosomal protein S10 [K02946]
BA939_04235: 30S ribosomal protein S11 [K02948]
BA939_04380: 30S ribosomal protein S12 [K02950]
BA939_04240: 30S ribosomal protein S13 [K02952]
BA939_04285: 30S ribosomal protein S14 [K02954]
BA939_09140: 30S ribosomal protein S15 [K02956]
BA939_08095: 30S ribosomal protein S16 [K02959]
BA939_04305: 30S ribosomal protein S17 [K02961]
BA939_00340: 30S ribosomal protein S18 [K02963]
BA939_04330: 30S ribosomal protein S19 [K02965]
BA939_10295: 30S ribosomal protein S20 [K02968]
BA939_20770: 30S ribosomal protein S21 [K02970]
BA939_26410: 30S ribosomal protein S21 [K02970]
BA939_04420: 50S ribosomal protein L1 [K02863]
BA939_04335: 50S ribosomal protein L2 [K02886]
BA939_04350: 50S ribosomal protein L3 [K02906]
BA939_04345: 50S ribosomal protein L4 [K02926]
BA939_04290: 50S ribosomal protein L5 [K02931]
BA939_04275: 50S ribosomal protein L6 [K02933]
BA939_00330: 50S ribosomal protein L9 [K02939]
BA939_04415: 50S ribosomal protein L10 [K02864]
BA939_04425: 50S ribosomal protein L11 [K02867]
BA939_04410: 50S ribosomal protein L7/L12 [K02935]
BA939_01055: 50S ribosomal protein L13 [K02871]
BA939_04300: 50S ribosomal protein L14 [K02874]
BA939_04255: 50S ribosomal protein L15 [K02876]
BA939_04315: 50S ribosomal protein L16 [K02878]
BA939_04225: 50S ribosomal protein L17 [K02879]
BA939_04270: 50S ribosomal protein L18 [K02881]
BA939_08115: 50S ribosomal protein L19 [K02884]
BA939_09970: 50S ribosomal protein L20 [K02887]
BA939_08500: 50S ribosomal protein L21 [K02888]
BA939_04325: 50S ribosomal protein L22 [K02890]
BA939_04340: 50S ribosomal protein L23 [K02892]
BA939_04295: 50S ribosomal protein L24 [K02895]
BA939_05550: 50S ribosomal protein L25/general stress protein Ctc [K02897]
BA939_08495: 50S ribosomal protein L27 [K02899]
BA939_24000: 50S ribosomal protein L28 [K02902]
BA939_04310: 50S ribosomal protein L29 [K02904]
BA939_04260: 50S ribosomal protein L30 [K02907]
BA939_23300: 50S ribosomal protein L31 [K02909]
BA939_09275: 50S ribosomal protein L32 [K02911]
BA939_01280: 50S ribosomal protein L33 [K02913]
BA939_10600: 50S ribosomal protein L34 [K02914]
BA939_09965: 50S ribosomal protein L35 [K02916]
BA939_23235: 50S ribosomal protein L36 [K02919]
